Fatty acid biosynthesis in Streptococcus agalactiae STIR CD 24
Subsystem of AGORA2 Streptococcus agalactiae STIR CD 24, a genome-scale metabolic model of Streptococcus agalactiae STIR CD 24, version 2.01. It holds 3 reactions and 1 gene.

reaction | equation | compartment | EC | gene rule | PMID
3-Hydroxy-OPC4-CoA :NAD+ Oxidoreductase | 3-Hydroxy-OPC4-CoA + NAD+ <=> 3-Oxo-OPC4-CoA + H+ + NADH | cytosol | - | SAG0128_RS117745 | -
3-Hydroxy-OPC6-CoA:NAD+ Oxidoreductase | 3-Hydroxy-OPC6-CoA + NAD+ <=> 3-Oxo-OPC6-CoA + H+ + NADH | cytosol | - | SAG0128_RS117745 | -
3-Hydroxy-OPC8-CoA:NAD+ Oxidoreductase | 3-Hydroxy-OPC8-CoA + NAD+ <=> 3-Oxo-OPC8-CoA + H+ + NADH | cytosol | - | SAG0128_RS117745 | -